Iron uptake and metabolism in an organism or community that the file does not name
Subsystem of SRR9222218.asm1 (Gibbons-Lab/2021_microbiome_course_data), a genome-scale metabolic model of an organism or community that the file does not name. It holds 6 reactions and 3 genes.
The model file names no subsystems; reactions are grouped by the subsystem or pathway that their identifiers have in BiGG, VMH, KEGG or MetaCyc, so a group may be only a fragment of its pathway.

1. Iron transport from ferric dicitrate via ABC system  periplasm (FE3DCIT2abcpp)
   ATP [cytosol] + Fe(III)dicitrate [periplasm] + H2O [cytosol] => ADP [cytosol] + Fe(III)dicitrate [cytosol] + H+ [cytosol] + Phosphate [cytosol]
   Genes: k141_200_16 and k141_200_17

2. Ferric dicitrate chelation (FE3DCITCH)
   2 Citrate + Iron (Fe3+) <=> Fe(III)dicitrate  (cytosol)
   Genes: none (spontaneous)

3. Ferrypioverdine  Pputida specific  Ton dependent transport (FE3PYOVD2tonex)
   Ferrypyoverdine P putida KT2440 specific [extracellular space] + H+ [periplasm] => Ferrypyoverdine P putida KT2440 specific [periplasm] + H+ [cytosol]

4. Ferrypyoverdine  dissociation reduction  Pputida specific (FE3PYOVDDR2)
   2 Ferrypyoverdine P putida KT2440 specific + Reduced pyrroloquinoline-quinone <=> 2 Fe2+ + 2 H+ + Pyrroloquinoline-quinone + 2 Pyoverdine P putida specific  (periplasm)

5. Pyoverdine export system (PYOVD2tex)
   ATP [cytosol] + H2O [cytosol] + Pyoverdine P putida specific [periplasm] => ADP [cytosol] + H+ [cytosol] + Phosphate [cytosol] + Pyoverdine P putida specific [extracellular space]
   Genes: k141_175_7

6. Ferripyoverdine complex formation  P putida KT2440 specific (FE3PYOVDL2)
   Iron (Fe3+) + Pyoverdine P putida specific <=> Ferrypyoverdine P putida KT2440 specific  (extracellular space)
   Genes: none (spontaneous)

Genes: k141_200_16, k141_200_17, k141_175_7